Glutamate metabolism in Blautia hydrogenotrophica DSM 10507
Subsystem of Blautia hydrogenotrophica DSM 10507 (danielriosgarza/hungerGamesModel), a genome-scale metabolic model of Blautia hydrogenotrophica DSM 10507. It holds 5 reactions and 7 genes.

- D-Glutamate <-> L-glutamate(1-) in the cytoplasm. glutamate racemase (EC 5.1.1.3), encoded by 476272.21.peg.341.
- ATP + L-glutamate(1-) + Ammonium -> ADP + L-glutamine + proton + hydrogenphosphate in the cytoplasm. Glutamine Synthetase (EC 6.3.1.2), encoded by 476272.21.peg.944 or 476272.21.peg.3756 or 476272.21.peg.3758.
- 2 L-glutamate(1-) + Nicotinamide adenine dinucleotide phosphate <-> 2-Oxoglutarate + L-glutamine + proton + Nicotinamide adenine dinucleotide phosphate - reduced in the cytoplasm. L-Glutamate:NADP+ oxidoreductase (transaminating), encoded by 476272.21.peg.1220 and 476272.21.peg.1221.
- L-glutamate(1-) + Water + Nicotinamide adenine dinucleotide phosphate <-> 2-Oxoglutarate + proton + Nicotinamide adenine dinucleotide phosphate - reduced + Ammonium in the cytoplasm. glutamate dehydrogenase (NADP) (EC 1.4.1.13, 1.4.1.3, 1.4.1.4), encoded by 476272.21.peg.400.
- 2-Oxoglutarate + L-glutamine + proton + Nicotinamide adenine dinucleotide phosphate - reduced -> 2 L-glutamate(1-) + Nicotinamide adenine dinucleotide phosphate in the cytoplasm. glutamate synthase (NADPH) (EC 1.4.1.13), encoded by 476272.21.peg.1220 and 476272.21.peg.1221.